203275.8 (emmamglass/ProbioticsAndWomensHealth): genome-scale metabolic model of Tannerella forsythia 92A2
File 203275.8.sbml in the GitHub repository emmamglass/ProbioticsAndWomensHealth.

The model has 982 reactions, 1076 metabolites and 730 genes. Metabolites by compartment: cytosol 1028, extracellular 48.
The model file names no subsystems; reactions are grouped by the subsystem or pathway that their identifiers have in BiGG, VMH, KEGG or MetaCyc, so a group may be only a fragment of its pathway.

Subsystems (reactions, genes):
- Reactions with no subsystem: 87, 106
- Purine metabolism: 61, 62
- Pyrimidine metabolism: 49, 41
- Exchange and demand reactions: 49, 0
- Transport: 43, 0
- Fatty acid biosynthesis: 41, 23
- Porphyrin and chlorophyll metabolism: 30, 31
- Glycerophospholipid metabolism: 24, 20
- Glycolysis / Gluconeogenesis: 23, 32
- Cysteine and methionine metabolism: 22, 24
- Arginine and proline metabolism: 20, 21
- Ubiquinone and other terpenoid-quinone biosynthesis: 19, 27
- Amino sugar and nucleotide sugar metabolism: 19, 29
- Metabolism of xenobiotics by cytochrome P450: 19, 1
- Glycine, serine and threonine metabolism: 18, 21
- Phenylalanine, tyrosine and tryptophan biosynthesis: 17, 16
- One carbon pool by folate: 16, 11
- Pentose phosphate pathway: 16, 19
- Lipopolysaccharide biosynthesis: 16, 17
- Nicotinate and nicotinamide metabolism: 16, 18
- Galactose metabolism: 15, 19
- Fructose and mannose metabolism: 15, 23
- Alanine, aspartate and glutamate metabolism: 15, 21
- Folate biosynthesis: 14, 19
- Lysine biosynthesis: 12, 13
- Valine, leucine and isoleucine degradation: 12, 10
- Pentose and glucuronate interconversions: 11, 12
- Pyruvate metabolism: 11, 13
- Terpenoid backbone biosynthesis: 11, 10
- Pantothenate and CoA biosynthesis: 10, 9
- Riboflavin metabolism: 10, 11
- Butanoate metabolism: 10, 7
- Valine, leucine and isoleucine biosynthesis: 9, 5
- Drug metabolism - other enzymes: 8, 10
- Glyoxylate and dicarboxylate metabolism: 8, 14
- Propanoate metabolism: 7, 7
- Starch and sucrose metabolism: 7, 17
- Thiamine metabolism: 7, 8
- Chlorocyclohexane and chlorobenzene degradation: 7, 4
- Sphingolipid metabolism: 6, 24
- Histidine metabolism: 6, 7
- Glycerolipid metabolism: 6, 6
- Peptidoglycan biosynthesis: 6, 12
- Toluene degradation: 6, 4
- Glucosinolate biosynthesis: 6, 1
- Phenylalanine metabolism: 5, 11
- Selenocompound metabolism: 5, 13
- Streptomycin biosynthesis: 5, 12
- Carotenoid biosynthesis: 5, 1
- Vitamin B6 metabolism: 5, 4
- Citrate cycle (TCA cycle): 5, 8
- Methane metabolism: 4, 5
- D-Glutamine and D-glutamate metabolism: 4, 4
- Nitrogen metabolism: 4, 6
- Fatty Acid Degradation: 4, 3
- Sulfur metabolism: 4, 3
- Tyrosine metabolism: 4, 3
- Biotin metabolism: 3, 3
- Inositol phosphate metabolism: 3, 8
- Cyanoamino acid metabolism: 3, 5
- fatty acid beta-oxidation II (peroxisome): 3, 3
- Fluorobenzoate degradation: 3, 3
- Nitrotoluene degradation: 3, 3
- Ascorbate and aldarate metabolism: 3, 3
- beta-Alanine metabolism: 3, 3
- Glutathione metabolism: 3, 6
- Ether lipid metabolism: 3, 4
- Monoterpenoid biosynthesis: 3, 1
- Taurine and hypotaurine metabolism: 2, 2
- Carbon fixation in photosynthetic organisms: 2, 2
- Aminobenzoate degradation: 2, 3
- Tryptophan metabolism: 2, 4
- Phenylpropanoid biosynthesis: 2, 6
- Benzoate degradation: 2, 2
- Caprolactam degradation: 2, 2
- Butirosin and neomycin biosynthesis: 2, 2
- D-Alanine metabolism: 2, 3
- Arachidonic acid metabolism: 2, 1
- capsaicin biosynthesis: 2, 0
- lactose degradation II: 1, 12
- Kdo transfer to lipid IVA III (Chlamydia): 1, 2
- Glycosphingolipid biosynthesis - ganglio series: 1, 6
- N-Glycan biosynthesis: 1, 5
- beta-alanine biosynthesis II: 1, 2
- Styrene degradation: 1, 2
- molybdenum cofactor biosynthesis: 1, 2
- pyruvate fermentation to acetate and lactate I: 1, 1
- superpathway of cytosolic glycolysis (plants), pyruvate dehydrogenase and TCA cycle: 1, 1
- Drug metabolism - cytochrome P450: 1, 1
- nylon-6 oligomer degradation: 1, 1
- cyanate degradation: 1, 1
- Biosynthesis of unsaturated fatty acids: 1, 5
- C5-Branched dibasic acid metabolism: 1, 1
- superpathway of (Kdo)2-lipid A biosynthesis: 1, 1
- Polyketide sugar unit biosynthesis: 1, 1
- Biosynthesis of ansamycins: 1, 1
- superpathway of seleno-compound metabolism: 1, 2
- enterobacterial common antigen biosynthesis: 1, 2
- dTDP-3-acetamido-alpha-D-fucose biosynthesis: 1, 1
- Lysine degradation: 1, 1
- Polycyclic aromatic hydrocarbon degradation: 1, 1
- Limonene and pinene degradation: 1, 1
- Fatty acid elongation: 1, 1
- Carbon fixation pathways in prokaryotes: 1, 1
- Lipoic acid metabolism: 1, 1
- S-methyl-5'-thioadenosine degradation III: 1, 1
- iron reduction and absorption: 1, 0
- assimilatory sulfate reduction II: 1, 0
- L-methionine biosynthesis IV (archaea): 1, 0
- L-lysine biosynthesis I: 1, 0
- nitrite-dependent anaerobic methane oxidation: 1, 0
- nitrogen fixation II (flavodoxin): 1, 0

Biomass reaction Biomass Reaction: 0.4 Protein biosynthesis + 0.15 RNA transcription + 0.05 DNA replication + 0.05 Lipid + 0.2 Cofactor Pool + 20 H2O + 20 ATP => Biomass + 20 ADP + 20 Phosphate